AGORA 1.03 Bacteroides fluxus YIT 12057: Glycerophospholipid metabolism
Organism: Bacteroides fluxus YIT 12057
132 reactions and 19 genes.

1. 1-tetradecanoyl-sn-glycerol 3-phosphate O-acyltransferase (n-C12:0) (AGPAT120), EC 2.3.1.51
   1-acyl-sn-glycerol 3-phosphate(2-) + Dodecanoyl-ACP (n-C12:0ACP) -> acyl carrier protein + 1,2-didodecanoyl-sn-glycerol 3-phosphate  (cytosol)
   Genes: g.3281.peg.3413

2. 2-methylbutanoyl-CoA[acyl-carrier-protein] transferase (2MBCOATA)
   2-methylbutanoyl-CoA(4-) + acyl carrier protein <-> 2-methylbutanoyl-ACP,2-methylbutyryl-ACP + CoA  (cytosol)
   Genes: g.3281.peg.1312

3. 14-methyl-hexa-decanoyl-ACP[acyl-carrier-protein] transferase (AIHPDCOATA)
   14-methyl-hexa-decanoyl-ACP + CoA <-> acyl carrier protein + fa12coa,Anteiso-C17:0 CoA Anteisoheptadecanoyl-CoA  (cytosol)
   Genes: g.3281.peg.1312

4. 12-methyl-tetra-decanoyl-ACP[acyl-carrier-protein] transferase (AIPDCOATA)
   12-methyl-tetra-decanoyl-ACP + CoA <-> acyl carrier protein + fa4coa,Anteiso-C15:0 CoA Anteisopentadecanoyl-CoA  (cytosol)
   Genes: g.3281.peg.1312

5. 2-methylpropionyl-CoA[acyl-carrier-protein] transferase (IBCOATA)
   acyl carrier protein + isobutyryl-CoA(4-) <-> 2-methylpropionyl-ACP,isobutyryl-ACP + CoA  (cytosol)
   Genes: g.3281.peg.1312

6. 14-methyl-pentadecanoyl-ACP[acyl-carrier-protein] transferase (IHDCOATA)
   14-methyl-pentadecanoyl-ACP + CoA <-> acyl carrier protein + fa6coa,Iso-C16:0 CoA Isohexadecanoyl-CoA  (cytosol)
   Genes: g.3281.peg.1312

7. 15-methyl-hexa-decanoyl-ACP[acyl-carrier-protein] transferase (IHPDCOATA)
   15-methyl-hexa-decanoyl-ACP + CoA <-> acyl carrier protein + fa11coa, Iso-C17:0 CoA Isoheptadecanoyl-CoA  (cytosol)
   Genes: g.3281.peg.1312

8. 13-methyl-tetra-decanoyl-ACP[acyl-carrier-protein] transferase (IPDCOATA)
   13-methyl-tetra-decanoyl-ACP + CoA <-> acyl carrier protein + fa3coa,Iso-C15:0 CoA Isopentadecanoyl-CoA  (cytosol)
   Genes: g.3281.peg.1312

9. 12-methyl-tridecanoyl-ACP[acyl-carrier-protein] transferase (ITDCOATA)
   12-methyl-tridecanoyl-ACP + CoA <-> acyl carrier protein + fa1coa,Iso-C14:0 CoA Isotetradecanoyl-CoA  (cytosol)
   Genes: g.3281.peg.1312

10. 3-methylbutanoyl-CoA[acyl-carrier-protein] transferase (IVCOATA)
   acyl carrier protein + Isovaleryl-CoA <-> 3-methylbutanoyl-ACP,isovaleryl-ACP + CoA  (cytosol)
   Genes: g.3281.peg.1312

11. hexadecanoyl-ACP[acyl-carrier-protein] transferase (PMTCOATA)
   CoA + Palmitoyl-ACP (n-C16:0ACP) <-> acyl carrier protein + Palmitoyl-CoA (n-C16:0CoA)  (cytosol)
   Genes: g.3281.peg.1312

12. stearyl-ACP[acyl-carrier-protein] transferase (STCOATA)
   CoA + Octadecanoyl-ACP (n-C18:0ACP) <-> acyl carrier protein + Stearoyl-CoA (n-C18:0CoA)  (cytosol)
   Genes: g.3281.peg.1312

13. tetradecanoyl-ACP[acyl-carrier-protein] transferase (TDCOATA)
   CoA + Myristoyl-ACP (n-C14:0ACP) <-> acyl carrier protein + Tetradecanoyl-CoA (n-C14:0CoA)  (cytosol)
   Genes: g.3281.peg.1312

14. myristoyl-1-acylglycerol-3-phosphate O-acyltransferase (ACOAAGPAT140)
   1-tetradecanoyl-sn-glycerol 3-phosphate + Tetradecanoyl-CoA (n-C14:0CoA) -> CoA + 1,2-ditetradecanoyl-sn-glycerol 3-phosphate  (cytosol)
   Genes: g.3281.peg.3413

15. CDP-diacylglycerol synthetase (n-C14:0) (DASYN140), EC 2.7.7.41
   CTP + H+ + 1,2-ditetradecanoyl-sn-glycerol 3-phosphate -> CDP-1,2-ditetradecanoylglycerol + Diphosphate  (cytosol)
   Genes: g.3281.peg.92

16. Phosphatidylglycerol synthase (n-C14:0) (PGSA140)
   CDP-1,2-ditetradecanoylglycerol + Glycerol 3-phosphate -> CMP + H+ + Phosphatidylglycerophosphate (ditetradecanoyl, n-C14:0)  (cytosol)
   Genes: g.3281.peg.3247

17. phosphatidylglycerol phosphate phosphatase (n-C14:0) (PGPP140)
   H2O + Phosphatidylglycerophosphate (ditetradecanoyl, n-C14:0) -> Phosphatidylglycerol (ditetradecanoyl, n-C14:0) + phosphate  (cytosol)
   Genes: g.3281.peg.3287

18. myristoyl-cardiolipin synthase (CLPNS140)
   2 Phosphatidylglycerol (ditetradecanoyl, n-C14:0) <-> cardiolipin (tetratetradecanoyl, n-C14:0) + Glycerol  (cytosol)
   Genes: g.3281.peg.573 or g.3281.peg.278

19. palmitoyl-cardiolipin synthase (CLPNS160)
   2 Phosphatidylglycerol (dihexadecanoyl, n-C16:0) <-> cardiolipin (tetrahexadecanoyl, n-C16:0) + Glycerol  (cytosol)
   Genes: g.3281.peg.573 or g.3281.peg.278

20. stearoyl-cardiolipin synthase (CLPNS180)
   2 Phosphatidylglycerol (dioctadecanoyl, n-C18:0) <-> cardiolipin (tetraoctadecanoyl, n-C18:0) + Glycerol  (cytosol)
   Genes: g.3281.peg.573 or g.3281.peg.278

21. anteisopentadecanoyl-cardiolipin synthase (CLPNSAI15)
   2 Phosphatidylglycerol (12-methyl-tetradecanoyl, anteiso-C15) <-> cardiolipin (12-methyl-tetradecanoyl, anteiso-C15) + Glycerol  (cytosol)
   Genes: g.3281.peg.278 or g.3281.peg.573

22. anteisoheptadecanoyl-cardiolipin synthase (CLPNSAI17)
   2 Phosphatidylglycerol (14-methyl-hexadecanoyl, anteiso-C17) <-> cardiolipin (14-methyl-hexadecanoyl, anteiso-C17) + Glycerol  (cytosol)
   Genes: g.3281.peg.573 or g.3281.peg.278

23. isotetradecanoyl-cardiolipin synthase (CLPNSI14)
   2 Phosphatidylglycerol (12-methyltridecanoyl, iso-C14) <-> cardiolipin (12-methyl-tridecanoyl, iso-C14) + Glycerol  (cytosol)
   Genes: g.3281.peg.278 or g.3281.peg.573

24. isopentadecanoyl-cardiolipin synthase (CLPNSI15)
   2 Phosphatidylglycerol (13-methyltetradecanoyl, iso-C15) <-> cardiolipin (13-methyl-tetradecanoyl, iso-C15) + Glycerol  (cytosol)
   Genes: g.3281.peg.278 or g.3281.peg.573

25. isohexadecanoyl-cardiolipin synthase (CLPNSI16)
   2 Phosphatidylglycerol (14-methylpentadecanoyl, iso-C16) <-> cardiolipin (14-methyl-pentadecanoyl, iso-C16) + Glycerol  (cytosol)
   Genes: g.3281.peg.573 or g.3281.peg.278

26. isoheptadecanoyl-cardiolipin synthase (CLPNSI17)
   2 Phosphatidylglycerol (15-methyl-hexadecanoyl, iso-C17) <-> cardiolipin (15-methyl-hexadecanoyl, iso-C17) + Glycerol  (cytosol)
   Genes: g.3281.peg.278 or g.3281.peg.573

27. Glycerol Kinase (GLYK), EC 2.7.1.30
   ATP + Glycerol -> ADP + Glycerol 3-phosphate + H+  (cytosol)

28. glycerol-3-phosphate acyltransferase (C14:0) (G3PAT140), EC 2.3.1.15
   Glycerol 3-phosphate + Myristoyl-ACP (n-C14:0ACP) -> 1-tetradecanoyl-sn-glycerol 3-phosphate + acyl carrier protein  (cytosol)

29. 1-tetradecanoyl-sn-glycerol 3-phosphate O-acyltransferase (n-C14:0) (AGPAT140), EC 2.3.1.51
   1-tetradecanoyl-sn-glycerol 3-phosphate + Myristoyl-ACP (n-C14:0ACP) -> acyl carrier protein + 1,2-ditetradecanoyl-sn-glycerol 3-phosphate  (cytosol)
   Genes: g.3281.peg.3413

30. glycerol-3-phosphate acyltransferase (C18:0) (G3PAT180), EC 2.3.1.15
   Glycerol 3-phosphate + Octadecanoyl-ACP (n-C18:0ACP) -> 1-octadecanoyl-sn-glycerol 3-phosphate + acyl carrier protein  (cytosol)

31. stearoyl-1-acylglycerol-3-phosphate O-acyltransferase (ACOAAGPAT180)
   1-octadecanoyl-sn-glycerol 3-phosphate + Stearoyl-CoA (n-C18:0CoA) -> CoA + 1,2-dioctadecanoyl-sn-glycerol 3-phosphate  (cytosol)
   Genes: g.3281.peg.3413

32. CDP-diacylglycerol synthetase (n-C18:0) (DASYN180), EC 2.7.7.41
   CTP + H+ + 1,2-dioctadecanoyl-sn-glycerol 3-phosphate -> CDP-1,2-dioctadecanoylglycerol + Diphosphate  (cytosol)
   Genes: g.3281.peg.92

33. Phosphatidylglycerol synthase (n-C18:0) (PGSA180), EC 2.7.8.5
   CDP-1,2-dioctadecanoylglycerol + Glycerol 3-phosphate -> CMP + H+ + Phosphatidylglycerophosphate (dioctadecanoyl, n-C18:0)  (cytosol)
   Genes: g.3281.peg.3247

34. phosphatidylglycerol phosphate phosphatase (n-C18:0) (PGPP180), EC 3.1.3.27
   H2O + Phosphatidylglycerophosphate (dioctadecanoyl, n-C18:0) -> Phosphatidylglycerol (dioctadecanoyl, n-C18:0) + phosphate  (cytosol)
   Genes: g.3281.peg.3287

35. Phosphatidylserine syntase (n-C18:0) (PSSA180), EC 2.7.8.8
   CDP-1,2-dioctadecanoylglycerol + L-serine -> CMP + H+ + phosphatidylserine (dioctadecanoyl, n-C18:0)  (cytosol)
   Genes: g.3281.peg.686

36. Phosphatidylserine decarboxylase (n-C18:0) (PSD180), EC 4.1.1.65
   H+ + phosphatidylserine (dioctadecanoyl, n-C18:0) -> CO2 + phosphatidylethanolamine (dioctadecanoyl, n-C18:0)  (cytosol)
   Genes: g.3281.peg.540

37. Phosphatidate phosphatase (n-C18:0) (PAPA180)
   H2O + 1,2-dioctadecanoyl-sn-glycerol 3-phosphate -> 1,2-Diacyl-sn-glycerol (dioctadecanoyl, n-C18:0) + phosphate  (cytosol)

38. diacylglycerol kinase (n-C18:0) (DAGK180)
   1,2-Diacyl-sn-glycerol (dioctadecanoyl, n-C18:0) + ATP -> ADP + H+ + 1,2-dioctadecanoyl-sn-glycerol 3-phosphate  (cytosol)
   Genes: g.3281.peg.3501

39. 1-octadecanoyl-sn-glycerol 3-phosphate O-acyltransferase (n-C18:0) (AGPAT180), EC 2.3.1.51
   1-octadecanoyl-sn-glycerol 3-phosphate + Octadecanoyl-ACP (n-C18:0ACP) -> acyl carrier protein + 1,2-dioctadecanoyl-sn-glycerol 3-phosphate  (cytosol)
   Genes: g.3281.peg.3413

40. anteisoheptadecanoyl-glycerol-3-phosphate O-acyltransferase (G3PATAI17)
   fa12coa,Anteiso-C17:0 CoA Anteisoheptadecanoyl-CoA + Glycerol 3-phosphate -> 1-anteisoheptadecanoyl-sn-glycerol 3-phosphate (14-methyl-hexadecanoyl, anteiso-C17) + CoA  (cytosol)
   Genes: unknown gene

41. anteisoheptadecanoyl-1-acylglycerol-3-phosphate O-acyltransferase (ACOAAGPATAI17)
   1-anteisoheptadecanoyl-sn-glycerol 3-phosphate (14-methyl-hexadecanoyl, anteiso-C17) + fa12coa,Anteiso-C17:0 CoA Anteisoheptadecanoyl-CoA -> CoA + 1,2-dianteisoheptadecanoyl-sn-glycerol 3-phosphate (14-methyl-hexadecanoyl, anteiso-C17)  (cytosol)
   Genes: g.3281.peg.3413

42. anteisoheptadecanoyl-phosphatidate cytidylyltransferase (DASYNAI17)
   CTP + H+ + 1,2-dianteisoheptadecanoyl-sn-glycerol 3-phosphate (14-methyl-hexadecanoyl, anteiso-C17) -> CDP-1,2-dianteisoheptadecanoylglycerol (14-methyl-hexadecanoyl, anteiso-C17) + Diphosphate  (cytosol)
   Genes: g.3281.peg.92

43. anteisoheptadecanoyl-CDPdiacylglycerolsn-glycerol-3-phosphate 3-phosphatidyltransferase (PGSAAI17)
   CDP-1,2-dianteisoheptadecanoylglycerol (14-methyl-hexadecanoyl, anteiso-C17) + Glycerol 3-phosphate -> CMP + H+ + Phosphatidylglycerophosphate (14-methyl-hexadecanoyl, anteiso-C17)  (cytosol)
   Genes: g.3281.peg.3247

44. anteisoheptadecanoyl-Phosphatidylglycerophosphate phosphohydrolase (PGPPAI17)
   H2O + Phosphatidylglycerophosphate (14-methyl-hexadecanoyl, anteiso-C17) -> Phosphatidylglycerol (14-methyl-hexadecanoyl, anteiso-C17) + phosphate  (cytosol)
   Genes: g.3281.peg.3287

45. anteisoheptadecanoyl-CDPdiacylglycerol-serine O-phosphatidyltransferase (PSSAAI17)
   CDP-1,2-dianteisoheptadecanoylglycerol (14-methyl-hexadecanoyl, anteiso-C17) + L-serine -> CMP + H+ + Phosphatidylserine (14-methyl-hexadecanoyl, anteiso-C17)  (cytosol)
   Genes: g.3281.peg.686

46. anteisoheptadecanoyl-phosphatidylserine decarboxylase (PSDAI17)
   H+ + Phosphatidylserine (14-methyl-hexadecanoyl, anteiso-C17) -> CO2 + Phosphatidylethanolamine (14-methyl-hexadecanoyl, anteiso-C17)  (cytosol)
   Genes: g.3281.peg.540

47. anteisoheptadecanoyl-phosphatidic acid phosphatase (PAAI17P)
   H2O + 1,2-dianteisoheptadecanoyl-sn-glycerol 3-phosphate (14-methyl-hexadecanoyl, anteiso-C17) -> 1,2-Dianteisoheptadecanoyl-sn-glycerol + phosphate  (cytosol)

48. anteisoheptadecanoyl-Diacylglycerol kinase (IAHDGK)
   1,2-Dianteisoheptadecanoyl-sn-glycerol + ATP -> ADP + H+ + 1,2-dianteisoheptadecanoyl-sn-glycerol 3-phosphate (14-methyl-hexadecanoyl, anteiso-C17)  (cytosol)
   Genes: g.3281.peg.3501

49. isoheptadecanoyl-glycerol-3-phosphate O-acyltransferase (G3PATI17)
   Glycerol 3-phosphate + fa11coa, Iso-C17:0 CoA Isoheptadecanoyl-CoA -> 1-isoheptadecanoyl-sn-glycerol 3-phosphate (15-methyl-hexadecanoyl, iso-C17) + CoA  (cytosol)
   Genes: unknown gene

50. isoheptadecanoyl-1-acylglycerol-3-phosphate O-acyltransferase (ACOAAGPATI17)
   1-isoheptadecanoyl-sn-glycerol 3-phosphate (15-methyl-hexadecanoyl, iso-C17) + fa11coa, Iso-C17:0 CoA Isoheptadecanoyl-CoA -> CoA + 1,2-diisoheptadecanoyl-sn-glycerol 3-phosphate (15-methyl-hexadecanoyl, iso-C17)  (cytosol)
   Genes: g.3281.peg.3413

51. isoheptadecanoyl-phosphatidate cytidylyltransferase (DASYNI17)
   CTP + H+ + 1,2-diisoheptadecanoyl-sn-glycerol 3-phosphate (15-methyl-hexadecanoyl, iso-C17) -> CDP-1,2-diisoheptadecanoylglycerol (15-methyl-hexadecanoyl, iso-C17) + Diphosphate  (cytosol)
   Genes: g.3281.peg.92

52. isoheptadecanoyl-CDPdiacylglycerolsn-glycerol-3-phosphate 3-phosphatidyltransferase (PGSAI17)
   CDP-1,2-diisoheptadecanoylglycerol (15-methyl-hexadecanoyl, iso-C17) + Glycerol 3-phosphate -> CMP + H+ + Phosphatidylglycerophosphate (15-methyl-hexadecanoyl, iso-C17)  (cytosol)
   Genes: g.3281.peg.3247

53. isoheptadecanoyl-Phosphatidylglycerophosphate phosphohydrolase (PGPPI17)
   H2O + Phosphatidylglycerophosphate (15-methyl-hexadecanoyl, iso-C17) -> Phosphatidylglycerol (15-methyl-hexadecanoyl, iso-C17) + phosphate  (cytosol)
   Genes: g.3281.peg.3287

54. isoheptadecanoyl-CDPdiacylglycerol-serine O-phosphatidyltransferase (PSSAI17)
   CDP-1,2-diisoheptadecanoylglycerol (15-methyl-hexadecanoyl, iso-C17) + L-serine -> CMP + H+ + Phosphatidylserine (15-methyl-hexadecanoyl, iso-C17)  (cytosol)
   Genes: g.3281.peg.686

55. isoheptadecanoyl-phosphatidylserine decarboxylase (PSDI17)
   H+ + Phosphatidylserine (15-methyl-hexadecanoyl, iso-C17) -> CO2 + Phosphatidylethanolamine (15-methyl-hexadecanoyl, iso-C17)  (cytosol)
   Genes: g.3281.peg.540

56. isoheptadecanoyl-phosphatidic acid phosphatase (PAI17P)
   H2O + 1,2-diisoheptadecanoyl-sn-glycerol 3-phosphate (15-methyl-hexadecanoyl, iso-C17) -> 1,2-Diisoheptadecanoyl-sn-glycerol + phosphate  (cytosol)

57. isoheptadecanoyl-Diacylglycerol kinase (IHDGK)
   1,2-Diisoheptadecanoyl-sn-glycerol + ATP -> ADP + H+ + 1,2-diisoheptadecanoyl-sn-glycerol 3-phosphate (15-methyl-hexadecanoyl, iso-C17)  (cytosol)
   Genes: g.3281.peg.3501

58. Glycerol-3-Phosphate Dehydrogenase (NAD) (G3PD1), EC 1.1.1.8, 1.1.1.94
   Glycerol 3-phosphate + NAD+ <-> Dihydroxyacetone phosphate + H+ + NADH  (cytosol)
   Genes: g.3281.peg.1548 or g.3281.peg.1548

59. Alkaline Phosphatase (ALKP), EC 3.1.3, 3.1.3.1, 3.1.3.2
   Dihydroxyacetone phosphate + H2O -> glycerone + phosphate  (cytosol)
   Genes: g.3281.peg.1553 or g.3281.peg.2680 or g.3281.peg.434

60. dihydroxyacetone kinase (DHAK), EC 2.7.1.29
   ATP + glycerone -> ADP + Dihydroxyacetone phosphate + H+  (cytosol)
   Genes: g.3281.peg.3417 or g.3281.peg.3490

61. glycerol-3-phosphate dehydrogenase (NADP) (G3PD2), EC 1.1.1.94
   Glycerol 3-phosphate + NADP+ <-> Dihydroxyacetone phosphate + H+ + NADPH  (cytosol)
   Genes: g.3281.peg.1548 or g.3281.peg.1548

62. Phosphatidylglycerol synthase (n-C12:0) (PGSA120), EC 2.7.8.5
   CDP-1,2-didodecanoylglycerol + Glycerol 3-phosphate -> CMP + H+ + Phosphatidylglycerophosphate (didodecanoyl, n-C12:0)  (cytosol)
   Genes: g.3281.peg.3247

63. phosphatidylglycerol phosphate phosphatase (n-C14:0) (PGPP120), EC 3.1.3.27
   H2O + Phosphatidylglycerophosphate (didodecanoyl, n-C12:0) -> Phosphatidylglycerol (didodecanoyl, n-C12:0) + phosphate  (cytosol)
   Genes: g.3281.peg.3287

64. Phosphatidylglycerol synthase (n-C14:1) (PGSA141)
   CDP-1,2-ditetradec-7-enoylglycerol + Glycerol 3-phosphate -> CMP + H+ + Phosphatidylglycerophosphate (ditetradec-7-enoyl, n-C14:1)  (cytosol)
   Genes: g.3281.peg.3247

65. phosphatidylglycerol phosphate phosphatase (n-C14:1) (PGPP141)
   H2O + Phosphatidylglycerophosphate (ditetradec-7-enoyl, n-C14:1) -> Phosphatidylglycerol (ditetradec-7-enoyl, n-C14:1) + phosphate  (cytosol)
   Genes: g.3281.peg.3287

66. Phosphatidylglycerol synthase (n-C16:0) (PGSA160), EC 2.7.8.5
   CDP-1,2-dihexadecanoylglycerol + Glycerol 3-phosphate -> CMP + H+ + Phosphatidylglycerophosphate (dihexadecanoyl, n-C16:0)  (cytosol)
   Genes: g.3281.peg.3247

67. phosphatidylglycerol phosphate phosphatase (n-C16:0) (PGPP160), EC 3.1.3.27
   H2O + Phosphatidylglycerophosphate (dihexadecanoyl, n-C16:0) -> Phosphatidylglycerol (dihexadecanoyl, n-C16:0) + phosphate  (cytosol)
   Genes: g.3281.peg.3287

68. Phosphatidylglycerol synthase (n-C16:1) (PGSA161), EC 2.7.8.5
   CDP-1,2-dihexadec-9-enoylglycerol + Glycerol 3-phosphate -> CMP + H+ + Phosphatidylglycerophosphate (dihexadec-9-enoyl, n-C16:1)  (cytosol)
   Genes: g.3281.peg.3247

69. phosphatidylglycerol phosphate phosphatase (n-C16:1) (PGPP161), EC 3.1.3.27
   H2O + Phosphatidylglycerophosphate (dihexadec-9-enoyl, n-C16:1) -> Phosphatidylglycerol (dihexadec-9-enoyl, n-C16:1) + phosphate  (cytosol)
   Genes: g.3281.peg.3287

70. Phosphatidylglycerol synthase (n-C18:1) (PGSA181), EC 2.7.8.5
   CDP-1,2-dioctadec-11-enoylglycerol + Glycerol 3-phosphate -> CMP + H+ + Phosphatidylglycerophosphate (dioctadec-11-enoyl, n-C18:1)  (cytosol)
   Genes: g.3281.peg.3247

71. phosphatidylglycerol phosphate phosphatase (n-C18:1) (PGPP181), EC 3.1.3.27
   H2O + Phosphatidylglycerophosphate (dioctadec-11-enoyl, n-C18:1) -> Phosphatidylglycerol (dioctadec-11-enoyl, n-C18:1) + phosphate  (cytosol)
   Genes: g.3281.peg.3287

72. anteisopentadecanoyl-CDPdiacylglycerolsn-glycerol-3-phosphate 3-phosphatidyltransferase (PGSAAI15)
   CDP-1,2-dianteisopentadecanoylglycerol (12-methyl-tetradecanoyl, anteiso-C15) + Glycerol 3-phosphate -> CMP + H+ + Phosphatidylglycerophosphate (12-methyl-tetradecanoyl, anteiso-C15)  (cytosol)
   Genes: g.3281.peg.3247

73. anteisopentadecanoyl-Phosphatidylglycerophosphate phosphohydrolase (PGPPAI15)
   H2O + Phosphatidylglycerophosphate (12-methyl-tetradecanoyl, anteiso-C15) -> Phosphatidylglycerol (12-methyl-tetradecanoyl, anteiso-C15) + phosphate  (cytosol)
   Genes: g.3281.peg.3287

74. isotetradecanoyl-CDPdiacylglycerolsn-glycerol-3-phosphate 3-phosphatidyltransferase (PGSAI14)
   CDP-1,2-diisotetradecanoylglycerol (12-methyl-tridecanoyl, iso-C14) + Glycerol 3-phosphate -> CMP + H+ + Phosphatidylglycerophosphate (12-methyltridecanoyl, iso-C14)  (cytosol)
   Genes: g.3281.peg.3247

75. isotetradecanoyl-Phosphatidylglycerophosphate phosphohydrolase (PGPPI14)
   H2O + Phosphatidylglycerophosphate (12-methyltridecanoyl, iso-C14) -> Phosphatidylglycerol (12-methyltridecanoyl, iso-C14) + phosphate  (cytosol)
   Genes: g.3281.peg.3287

76. isopentadecanoyl-CDPdiacylglycerolsn-glycerol-3-phosphate 3-phosphatidyltransferase (PGSAI15)
   CDP-1,2-diisopentadecanoylglycerol (13-methyl-tetradecanoyl, iso-C15) + Glycerol 3-phosphate -> CMP + H+ + Phosphatidylglycerophosphate (13-methyltetradecanoyl, iso-C15)  (cytosol)
   Genes: g.3281.peg.3247

77. isopentadecanoyl-Phosphatidylglycerophosphate phosphohydrolase (PGPPI15)
   H2O + Phosphatidylglycerophosphate (13-methyltetradecanoyl, iso-C15) -> Phosphatidylglycerol (13-methyltetradecanoyl, iso-C15) + phosphate  (cytosol)
   Genes: g.3281.peg.3287

78. isohexadecanoyl-CDPdiacylglycerolsn-glycerol-3-phosphate 3-phosphatidyltransferase (PGSAI16)
   CDP-1,2-diisohexadecanoylglycerol (14-methyl-pentadecanoyl, iso-C16) + Glycerol 3-phosphate -> CMP + H+ + Phosphatidylglycerophosphate (14-methylpentadecanoyl, iso-C16)  (cytosol)
   Genes: g.3281.peg.3247

79. isohexadecanoyl-Phosphatidylglycerophosphate phosphohydrolase (PGPPI16)
   H2O + Phosphatidylglycerophosphate (14-methylpentadecanoyl, iso-C16) -> Phosphatidylglycerol (14-methylpentadecanoyl, iso-C16) + phosphate  (cytosol)
   Genes: g.3281.peg.3287

80. Phosphatidylserine syntase (n-C14:0) (PSSA140)
   CDP-1,2-ditetradecanoylglycerol + L-serine -> CMP + H+ + phosphatidylserine (ditetradecanoyl, n-C14:0)  (cytosol)
   Genes: g.3281.peg.686

81. Phosphatidylserine decarboxylase (n-C14:0) (PSD140)
   H+ + phosphatidylserine (ditetradecanoyl, n-C14:0) -> CO2 + phosphatidylethanolamine (ditetradecanoyl, n-C14:0)  (cytosol)
   Genes: g.3281.peg.540

82. palmitoyl-1-acylglycerol-3-phosphate O-acyltransferase (ACOAAGPAT160)
   1-hexadecanoyl-sn-glycerol 3-phosphate + Palmitoyl-CoA (n-C16:0CoA) -> CoA + 1,2-dihexadecanoyl-sn-glycerol 3-phosphate  (cytosol)
   Genes: g.3281.peg.3413

83. CDP-diacylglycerol synthetase (n-C16:0) (DASYN160), EC 2.7.7.41
   CTP + H+ + 1,2-dihexadecanoyl-sn-glycerol 3-phosphate -> CDP-1,2-dihexadecanoylglycerol + Diphosphate  (cytosol)
   Genes: g.3281.peg.92

84. Phosphatidylserine syntase (n-C16:0) (PSSA160), EC 2.7.8.8
   CDP-1,2-dihexadecanoylglycerol + L-serine -> CMP + H+ + phosphatidylserine (dihexadecanoyl, n-C16:0)  (cytosol)
   Genes: g.3281.peg.686

85. Phosphatidylserine decarboxylase (n-C16:0) (PSD160), EC 4.1.1.65
   H+ + phosphatidylserine (dihexadecanoyl, n-C16:0) -> CO2 + phosphatidylethanolamine (dihexadecanoyl, n-C16:0)  (cytosol)
   Genes: g.3281.peg.540

86. isotetradecanoyl-1-acylglycerol-3-phosphate O-acyltransferase (ACOAAGPATI14)
   1-isotetradecanoyl-sn-glycerol 3-phosphate (12-methyl-tridecanoyl, iso-C14) + fa1coa,Iso-C14:0 CoA Isotetradecanoyl-CoA -> CoA + H+ + 1,2-diisotetradecanoyl-sn-glycerol 3-phosphate (12-methyl-tridecanoyl, iso-C14)  (cytosol)
   Genes: g.3281.peg.3413

87. isotetradecanoyl-phosphatidate cytidylyltransferase (DASYNI14)
   CTP + H+ + 1,2-diisotetradecanoyl-sn-glycerol 3-phosphate (12-methyl-tridecanoyl, iso-C14) -> CDP-1,2-diisotetradecanoylglycerol (12-methyl-tridecanoyl, iso-C14) + Diphosphate  (cytosol)
   Genes: g.3281.peg.92

88. isotetradecanoyl-CDPdiacylglycerol-serine O-phosphatidyltransferase (PSSAI14)
   CDP-1,2-diisotetradecanoylglycerol (12-methyl-tridecanoyl, iso-C14) + L-serine -> CMP + H+ + Phosphatidylserine (12-methyl-tridecanoyl, iso-C14)  (cytosol)
   Genes: g.3281.peg.686

89. isotetradecanoyl-phosphatidylserine decarboxylase (PSDI14)
   H+ + Phosphatidylserine (12-methyl-tridecanoyl, iso-C14) -> CO2 + Phosphatidylethanolamine (12-methyl-tridecanoyl, iso-C14)  (cytosol)
   Genes: g.3281.peg.540

90. isopentadecanoyl-1-acylglycerol-3-phosphate O-acyltransferase (ACOAAGPATI15)
   1-isopentadecanoyl-sn-glycerol 3-phosphate (13-methyl-tetradecanoyl, iso-C15) + fa3coa,Iso-C15:0 CoA Isopentadecanoyl-CoA -> CoA + H+ + 1,2-diisopentadecanoyl-sn-glycerol 3-phosphate (13-methyl-tetradecanoyl, iso-C15)  (cytosol)
   Genes: g.3281.peg.3413

91. isopentadecanoyl-phosphatidate cytidylyltransferase (DASYNI15)
   CTP + H+ + 1,2-diisopentadecanoyl-sn-glycerol 3-phosphate (13-methyl-tetradecanoyl, iso-C15) -> CDP-1,2-diisopentadecanoylglycerol (13-methyl-tetradecanoyl, iso-C15) + Diphosphate  (cytosol)
   Genes: g.3281.peg.92

92. isopentadecanoyl-CDPdiacylglycerol-serine O-phosphatidyltransferase (PSSAI15)
   CDP-1,2-diisopentadecanoylglycerol (13-methyl-tetradecanoyl, iso-C15) + L-serine -> CMP + H+ + Phosphatidylserine (13-methyl-tetradecanoyl, iso-C15)  (cytosol)
   Genes: g.3281.peg.686

93. isopentadecanoyl-phosphatidylserine decarboxylase (PSDI15)
   H+ + Phosphatidylserine (13-methyl-tetradecanoyl, iso-C15) -> CO2 + Phosphatidylethanolamine (13-methyl-tetradecanoyl, iso-C15)  (cytosol)
   Genes: g.3281.peg.540

94. isohexadecanoyl-1-acylglycerol-3-phosphate O-acyltransferase (ACOAAGPATI16)
   1-isohexadecanoyl-sn-glycerol 3-phosphate (14-methyl-pentadecanoyl, iso-C16) + fa6coa,Iso-C16:0 CoA Isohexadecanoyl-CoA -> CoA + H+ + 1,2-diisohexadecanoyl-sn-glycerol 3-phosphate (14-methyl-pentadecanoyl, iso-C16)  (cytosol)
   Genes: g.3281.peg.3413

95. isohexadecanoyl-phosphatidate cytidylyltransferase (DASYNI16)
   CTP + H+ + 1,2-diisohexadecanoyl-sn-glycerol 3-phosphate (14-methyl-pentadecanoyl, iso-C16) -> CDP-1,2-diisohexadecanoylglycerol (14-methyl-pentadecanoyl, iso-C16) + Diphosphate  (cytosol)
   Genes: g.3281.peg.92

96. isohexadecanoyl-CDPdiacylglycerol-serine O-phosphatidyltransferase (PSSAI16)
   CDP-1,2-diisohexadecanoylglycerol (14-methyl-pentadecanoyl, iso-C16) + L-serine -> CMP + H+ + Phosphatidylserine (14-methyl-pentadecanoyl, iso-C16)  (cytosol)
   Genes: g.3281.peg.686

97. isohexadecanoyl-phosphatidylserine decarboxylase (PSDI16)
   H+ + Phosphatidylserine (14-methyl-pentadecanoyl, iso-C16) -> CO2 + Phosphatidylethanolamine (14-methyl-pentadecanoyl, iso-C16)  (cytosol)
   Genes: g.3281.peg.540

98. anteisopentadecanoyl-1-acylglycerol-3-phosphate O-acyltransferase (ACOAAGPATAI15)
   1-anteisopentadecanoyl-sn-glycerol 3-phosphate (12-methyl-tetradecanoyl, anteiso-C15) + fa4coa,Anteiso-C15:0 CoA Anteisopentadecanoyl-CoA -> CoA + H+ + 1,2-dianteisopentadecanoyl-sn-glycerol 3-phosphate (12-methyl-tetradecanoyl, anteiso-C15)  (cytosol)
   Genes: g.3281.peg.3413

99. anteisopentadecanoyl-phosphatidate cytidylyltransferase (DASYNAI15)
   CTP + H+ + 1,2-dianteisopentadecanoyl-sn-glycerol 3-phosphate (12-methyl-tetradecanoyl, anteiso-C15) -> CDP-1,2-dianteisopentadecanoylglycerol (12-methyl-tetradecanoyl, anteiso-C15) + Diphosphate  (cytosol)
   Genes: g.3281.peg.92

100. anteisopentadecanoyl-CDPdiacylglycerol-serine O-phosphatidyltransferase (PSSAAI15)
   CDP-1,2-dianteisopentadecanoylglycerol (12-methyl-tetradecanoyl, anteiso-C15) + L-serine -> CMP + H+ + Phosphatidylserine (12-methyl-tetradecanoyl, anteiso-C15)  (cytosol)
   Genes: g.3281.peg.686

101. anteisopentadecanoyl-phosphatidylserine decarboxylase (PSDAI15)
   H+ + Phosphatidylserine (12-methyl-tetradecanoyl, anteiso-C15) -> CO2 + Phosphatidylethanolamine (12-methyl-tetradecanoyl, anteiso-C15)  (cytosol)
   Genes: g.3281.peg.540

102. CDP-diacylglycerol synthetase (n-C12:0) (DASYN120), EC 2.7.7.41
   CTP + H+ + 1,2-didodecanoyl-sn-glycerol 3-phosphate -> CDP-1,2-didodecanoylglycerol + Diphosphate  (cytosol)
   Genes: g.3281.peg.92

103. Phosphatidylserine syntase (n-C12:0) (PSSA120), EC 2.7.8.8
   CDP-1,2-didodecanoylglycerol + L-serine -> CMP + H+ + phosphatidylserine (didodecanoyl, n-C12:0)  (cytosol)
   Genes: g.3281.peg.686

104. Phosphatidylserine decarboxylase (n-C12:0) (PSD120), EC 4.1.1.65
   H+ + phosphatidylserine (didodecanoyl, n-C12:0) -> CO2 + phosphatidylethanolamine (didodecanoyl, n-C12:0)  (cytosol)
   Genes: g.3281.peg.540

105. 1-tetradec-7-enoyl-sn-glycerol 3-phosphate O-acyltransferase (n-C14:1) (AGPAT141), EC 2.3.1.51
   1-tetradec-7-enoyl-sn-glycerol 3-phosphate + cis-tetradec-7-enoyl-[acyl-carrier protein] (n-C14:1) -> acyl carrier protein + 1,2-ditetradec-7-enoyl-sn-glycerol 3-phosphate  (cytosol)
   Genes: g.3281.peg.3413

106. CDP-diacylglycerol synthetase (n-C14:1) (DASYN141), EC 2.7.7.41
   CTP + H+ + 1,2-ditetradec-7-enoyl-sn-glycerol 3-phosphate -> CDP-1,2-ditetradec-7-enoylglycerol + Diphosphate  (cytosol)
   Genes: g.3281.peg.92

107. Phosphatidylserine syntase (n-C14:1) (PSSA141)
   CDP-1,2-ditetradec-7-enoylglycerol + L-serine -> CMP + H+ + phosphatidylserine (ditetradec-7-enoyl, n-C14:1)  (cytosol)
   Genes: g.3281.peg.686

108. Phosphatidylserine decarboxylase (n-C14:1) (PSD141)
   H+ + phosphatidylserine (ditetradec-7-enoyl, n-C14:1) -> CO2 + phosphatidylethanolamine (ditetradec-7-enoyl, n-C14:1)  (cytosol)
   Genes: g.3281.peg.540

109. 1-hexadecanoyl-sn-glycerol 3-phosphate O-acyltransferase (n-C16:0) (AGPAT160), EC 2.3.1.51
   1-hexadecanoyl-sn-glycerol 3-phosphate + Palmitoyl-ACP (n-C16:0ACP) -> acyl carrier protein + 1,2-dihexadecanoyl-sn-glycerol 3-phosphate  (cytosol)
   Genes: g.3281.peg.3413

110. 1-hexadec-7-enoyl-sn-glycerol 3-phosphate O-acyltransferase (n-C16:1) (AGPAT161), EC 2.3.1.51
   1-hexadec-9-enoyl-sn-glycerol 3-phosphate + cis-hexadec-9-enoyl-[acyl-carrier protein] (n-C16:1) -> acyl carrier protein + 1,2-dihexadec-9-enoyl-sn-glycerol 3-phosphate  (cytosol)
   Genes: g.3281.peg.3413

111. CDP-diacylglycerol synthetase (n-C16:1) (DASYN161), EC 2.7.7.41
   CTP + H+ + 1,2-dihexadec-9-enoyl-sn-glycerol 3-phosphate -> CDP-1,2-dihexadec-9-enoylglycerol + Diphosphate  (cytosol)
   Genes: g.3281.peg.92

112. Phosphatidylserine syntase (n-C16:1) (PSSA161), EC 2.7.8.8
   CDP-1,2-dihexadec-9-enoylglycerol + L-serine -> CMP + H+ + phosphatidylserine (dihexadec-9-enoyl, n-C16:1)  (cytosol)
   Genes: g.3281.peg.686

113. Phosphatidylserine decarboxylase (n-C16:1) (PSD161), EC 4.1.1.65
   H+ + phosphatidylserine (dihexadec-9-enoyl, n-C16:1) -> CO2 + phosphatidylethanolamine (dihexadec-9enoyl, n-C16:1)  (cytosol)
   Genes: g.3281.peg.540

114. 1-octadec-7-enoyl-sn-glycerol 3-phosphate O-acyltransferase (n-C18:1) (AGPAT181), EC 2.3.1.51
   1-octadec-11-enoyl-sn-glycerol 3-phosphate + cis-octadec-11-enoyl-[acyl-carrier protein] (n-C18:1) -> acyl carrier protein + 1,2-dioctadec-11-enoyl-sn-glycerol 3-phosphate  (cytosol)
   Genes: g.3281.peg.3413

115. CDP-diacylglycerol synthetase (n-C18:1) (DASYN181), EC 2.7.7.41
   CTP + H+ + 1,2-dioctadec-11-enoyl-sn-glycerol 3-phosphate -> CDP-1,2-dioctadec-11-enoylglycerol + Diphosphate  (cytosol)
   Genes: g.3281.peg.92

116. Phosphatidylserine syntase (n-C18:1) (PSSA181), EC 2.7.8.8
   CDP-1,2-dioctadec-11-enoylglycerol + L-serine -> CMP + H+ + phosphatidylserine (dioctadec-11-enoyl, n-C18:1)  (cytosol)
   Genes: g.3281.peg.686

117. Phosphatidylserine decarboxylase (n-C18:1) (PSD181), EC 4.1.1.65
   H+ + phosphatidylserine (dioctadec-11-enoyl, n-C18:1) -> CO2 + phosphatidylethanolamine (dioctadec-11-enoyl, n-C18:1)  (cytosol)
   Genes: g.3281.peg.540

118. apolipoprotein N acyl transferase (APAT)
   Acetyl-CoA + H2O + 2,3,4,5-Tetrahydrodipicolinate <-> N Acetyl L 2 amino 6 oxopimelate + CoA  (cytosol)
   Genes: g.3281.peg.2332

119. diacylglycerol kinase (n-C12:0) (DAGK120)
   1,2-Diacyl-sn-glycerol (didodecanoyl, n-C12:0) + ATP -> ADP + H+ + 1,2-didodecanoyl-sn-glycerol 3-phosphate  (cytosol)
   Genes: g.3281.peg.3501

120. diacylglycerol kinase (n-C14:0) (DAGK140)
   1,2-Diacyl-sn-glycerol (ditetradecanoyl, n-C14:0) + ATP -> ADP + H+ + 1,2-ditetradecanoyl-sn-glycerol 3-phosphate  (cytosol)
   Genes: g.3281.peg.3501

121. diacylglycerol kinase (n-C14:1) (DAGK141)
   1,2-Diacyl-sn-glycerol (ditetradec-7-enoyl, n-C14:1) + ATP -> ADP + H+ + 1,2-ditetradec-7-enoyl-sn-glycerol 3-phosphate  (cytosol)
   Genes: g.3281.peg.3501

122. diacylglycerol kinase (n-C16:0) (DAGK160), EC 2.7.1.107
   1,2-Diacyl-sn-glycerol (dihexadecanoyl, n-C16:0) + ATP -> ADP + H+ + 1,2-dihexadecanoyl-sn-glycerol 3-phosphate  (cytosol)
   Genes: g.3281.peg.3501

123. diacylglycerol kinase (n-C16:1) (DAGK161)
   1,2-Diacyl-sn-glycerol (dihexadec-9-enoyl, n-C16:1) + ATP -> ADP + H+ + 1,2-dihexadec-9-enoyl-sn-glycerol 3-phosphate  (cytosol)
   Genes: g.3281.peg.3501

124. diacylglycerol kinase (n-C18:1) (DAGK181)
   1,2-Diacyl-sn-glycerol (dioctadec-11-enoyl, n-C18:1) + ATP -> ADP + H+ + 1,2-dioctadec-11-enoyl-sn-glycerol 3-phosphate  (cytosol)
   Genes: g.3281.peg.3501

125. Glycerophosphodiester Phosphodiesterase (Glycerophosphocholine) (GPDDA1), EC 3.1.4.2, 3.1.4.46
   sn-Glycero-3-phosphocholine + H2O -> Choline + Glycerol 3-phosphate + H+  (cytosol)
   Genes: g.3281.peg.2517

126. Glycerophosphodiester phosphodiesterase (Glycerophosphoethanolamine) (GPDDA2), EC 3.1.4.2, 3.1.4.46
   sn-Glycero-3-phosphoethanolamine + H2O -> Ethanolamine + Glycerol 3-phosphate + H+  (cytosol)
   Genes: g.3281.peg.2517

127. Glycerophosphodiester phosphodiesterase (Glycerophosphoglycerol) (GPDDA4), EC 3.1.4.46
   Glycerophosphoglycerol + H2O -> Glycerol 3-phosphate + Glycerol + H+  (cytosol)
   Genes: g.3281.peg.2517

128. anteisopentadecanoyl-Diacylglycerol kinase (IAPDGK)
   1,2-Dianteisopentadecanoyl-sn-glycerol + ATP -> ADP + H+ + 1,2-dianteisopentadecanoyl-sn-glycerol 3-phosphate (12-methyl-tetradecanoyl, anteiso-C15)  (cytosol)
   Genes: g.3281.peg.3501

129. isohexadecanoyl-Diacylglycerol kinase (IHXDGK)
   1,2-Diisohexadecanoyl-sn-glycerol + ATP -> ADP + H+ + 1,2-diisohexadecanoyl-sn-glycerol 3-phosphate (14-methyl-pentadecanoyl, iso-C16)  (cytosol)
   Genes: g.3281.peg.3501

130. isopentadecanoyl-Diacylglycerol kinase (IPDGK)
   1,2-Diisopentadecanoyl-sn-glycerol + ATP -> ADP + H+ + 1,2-diisopentadecanoyl-sn-glycerol 3-phosphate (13-methyl-tetradecanoyl, iso-C15)  (cytosol)
   Genes: g.3281.peg.3501

131. isotetradecanoyl-Diacylglycerol kinase (ITDGK)
   1,2-Diisotetradecanoyl-sn-glycerol + ATP -> ADP + H+ + 1,2-diisotetradecanoyl-sn-glycerol 3-phosphate (12-methyl-tridecanoyl, iso-C14)  (cytosol)
   Genes: g.3281.peg.3501

132. Phosphoethanolamine Cytidyltransferase (PETHCT), EC 2.7.7.14
   CTP + O-phosphonatoethanaminium(1-) + H+ -> CDP-ethanolamine(1-) + Diphosphate  (cytosol)
   Genes: g.3281.peg.493